L-proline biosynthesis III in an organism or community that the file does not name
Subsystem of filtered-Reactions.tbl (DriesClose/Validation-PaRMMoSaHN), a genome-scale metabolic model of an organism or community that the file does not name. It holds 5 reactions and 1 gene.

reaction | equation | compartment | EC | gene rule | PMID
rxn02356_c0: trans-4-Hydroxy-L-proline:NAD+ 5-oxidoreductase | NAD + trans-4-Hydroxy-L-proline -> 2 H+ + NADH + 3-Hydroxy-L-1-pyrroline-5-carboxylate | cytosol | 1.5.1.2 | HFBJIN_26300 | -
rxn02358_c0: trans-4-Hydroxy-L-proline:NADP+ 5-oxidoreductase | NADP + trans-4-Hydroxy-L-proline -> 2 H+ + NADPH + 3-Hydroxy-L-1-pyrroline-5-carboxylate | cytosol | 1.5.1.2 | HFBJIN_26300 | -
rxn00929_c0: L-Proline:NAD+ 5-oxidoreductase | 2 H+ + NADH + 1-Pyrroline-5-carboxylate -> NAD + L-Proline | cytosol | 1.5.1.2 | HFBJIN_26300 | -
rxn13741_c0: proline oxidase | L-Proline + Ubiquinone-8 -> H+ + 1-Pyrroline-5-carboxylate + Ubiquinol-8 | cytosol | 1.5.1.2 | HFBJIN_26300 | -
rxn00931_c0: L-Proline:NADP+ 5-oxidoreductase | 2 H+ + NADPH + 1-Pyrroline-5-carboxylate -> NADP + L-Proline | cytosol | 1.5.1.2 | HFBJIN_26300 | -